Beta oxidation of even-chain fatty acids (peroxisomal) in Homo sapiens
Subsystem of blankName (saracardoso/Metabolic_Models), a genome-scale metabolic model of Homo sapiens. It holds 50 reactions and 9 genes.

1. MAR03053
   12,15,18,21-tetracosatetraenoyl-CoA + 11 CoA + 11 H2O + 11 NAD+ + 7 O2 -> 12 acetyl-CoA + 11 H+ + 7 H2O2 + 11 NADH  (peroxisome) Closed in the default model.

2. MAR03054
   (9Z,12Z,15Z,18Z,21Z)-tetracosapentaenoyl-CoA + 11 CoA + 11 H2O + 11 NAD+ + 6 O2 -> 12 acetyl-CoA + 11 H+ + 6 H2O2 + 11 NADH  (peroxisome) Closed in the default model.

3. MAR03055
   (9Z,12Z,15Z,18Z)-tetracosatetraenoyl-CoA + 11 CoA + 11 H2O + 11 NAD+ + 11 O2 -> 12 acetyl-CoA + 3 H+ + 11 H2O2 + 11 NADH  (peroxisome) Closed in the default model.

4. MAR03057, EC 1.3.3.6
   hexacosanoyl-CoA + O2 -> (2E)-hexacosenoyl-CoA + H2O2  (peroxisome)
   Genes: ACOX3 or ACOX1
   Evidence: PMID 7876265, 17458872

5. MAR03058, EC 4.2.1.17
   (2E)-hexacosenoyl-CoA + H2O -> 3-hydroxyhexacosanoyl-CoA  (peroxisome)
   Genes: HADHA and EHHADH and ECI1 and ECI2
   Evidence: PMID 16385454, 8902629, 9089413

6. MAR03059, EC 1.1.1.35, 1.1.1.211
   3-hydroxyhexacosanoyl-CoA + NAD+ -> 3-oxohexacosanoyl-CoA + H+ + NADH  (peroxisome)
   Genes: ACAA1 and EHHADH and HSD17B4
   Evidence: PMID 16385454, 8902629, 9089413

7. MAR03060, EC 2.3.1.16
   3-oxohexacosanoyl-CoA + CoA -> acetyl-CoA + tetracosanoyl-CoA  (peroxisome)
   Genes: ACAA1 and MYO5B
   Evidence: PMID 1679347

8. MAR03062, EC 1.3.3.6
   O2 + tetracosanoyl-CoA -> (2E)-tetracosenoyl-CoA + H2O2  (peroxisome)
   Genes: ACOX3 or ACOX1

9. MAR03063, EC 4.2.1.17
   (2E)-tetracosenoyl-CoA + H2O -> 3-hydroxytetracosanoyl-CoA  (peroxisome)
   Genes: HADHA and EHHADH and ECI1 and ECI2

10. MAR03064, EC 1.1.1.35, 1.1.1.211
   3-hydroxytetracosanoyl-CoA + NAD+ -> 3-oxotetracosanoyl-CoA + H+ + NADH  (peroxisome)
   Genes: ACAA1 and EHHADH and HSD17B4

11. MAR03065, EC 2.3.1.16
   3-oxotetracosanoyl-CoA + CoA -> acetyl-CoA + docosanoyl-CoA  (peroxisome)
   Genes: ACAA1 and MYO5B

12. MAR03066, EC 1.3.3.6
   docosanoyl-CoA + O2 -> (2E)-docosenoyl-CoA + H2O2  (peroxisome)
   Genes: ACOX3 or ACOX1

13. MAR03067, EC 4.2.1.17
   (2E)-docosenoyl-CoA + H2O -> 3-hydroxydocosanoyl-CoA  (peroxisome)
   Genes: HADHA and EHHADH and ECI1 and ECI2

14. MAR03068, EC 1.1.1.35, 1.1.1.211
   3-hydroxydocosanoyl-CoA + NAD+ -> 3-oxodocosanoyl-CoA + H+ + NADH  (peroxisome)
   Genes: ACAA1 and EHHADH and HSD17B4

15. MAR03069, EC 2.3.1.16
   3-oxodocosanoyl-CoA + CoA -> acetyl-CoA + eicosanoyl-CoA  (peroxisome)
   Genes: ACAA1 and MYO5B

16. MAR03070, EC 1.3.3.6
   eicosanoyl-CoA + O2 -> (2E)-eicosenoyl-CoA + H2O2  (peroxisome)
   Genes: ACOX3 or ACOX1

17. MAR03071, EC 4.2.1.17
   (2E)-eicosenoyl-CoA + H2O -> 3-hydroxyeicosanoyl-CoA  (peroxisome)
   Genes: HADHA and EHHADH and ECI1 and ECI2

18. MAR03072, EC 1.1.1.35, 1.1.1.211
   3-hydroxyeicosanoyl-CoA + NAD+ -> 3-oxoeicosanoyl-CoA + H+ + NADH  (peroxisome)
   Genes: ACAA1 and EHHADH and HSD17B4

19. MAR03073, EC 2.3.1.16
   3-oxoeicosanoyl-CoA + CoA -> acetyl-CoA + stearoyl-CoA  (peroxisome)
   Genes: ACAA1 and MYO5B

20. MAR03074, EC 1.3.3.6
   O2 + stearoyl-CoA -> (2E)-octadecenoyl-CoA + H2O2  (peroxisome)
   Genes: ACOX3 or ACOX1

21. MAR03075, EC 4.2.1.17
   (2E)-octadecenoyl-CoA + H2O -> 3-hydroxyoctadecanoyl-CoA  (peroxisome)
   Genes: HADHA and EHHADH and ECI1 and ECI2

22. MAR03076, EC 1.1.1.35, 1.1.1.211
   3-hydroxyoctadecanoyl-CoA + NAD+ -> 3-oxooctadecanoyl-CoA + H+ + NADH  (peroxisome)
   Genes: ACAA1 and EHHADH and HSD17B4

23. MAR03077, EC 2.3.1.16
   3-oxooctadecanoyl-CoA + CoA -> acetyl-CoA + palmitoyl-CoA  (peroxisome)
   Genes: ACAA1 and MYO5B

24. MAR03078, EC 1.3.3.6
   O2 + palmitoyl-CoA -> (2E)-hexadecenoyl-CoA + H2O2  (peroxisome)
   Genes: ACOX3 or ACOX1
   Evidence: PMID 17603022, 6240978, 7876265

25. MAR03079, EC 4.2.1.17
   (2E)-hexadecenoyl-CoA + H2O -> (S)-3-hydroxyhexadecanoyl-CoA  (peroxisome)
   Genes: HADHA and EHHADH and ECI1 and ECI2
   Evidence: PMID 8012501, 8188243

26. MAR03080, EC 1.1.1.35, 1.1.1.211
   (S)-3-hydroxyhexadecanoyl-CoA + NAD+ -> 3-oxopalmitoyl-CoA + H+ + NADH  (peroxisome)
   Genes: ACAA1 and EHHADH and HSD17B4
   Evidence: PMID 10231530, 10329704, 1550553, 1651711, 7150615, 8188243, 8687463, 9553139

27. MAR03081, EC 2.3.1.16
   3-oxopalmitoyl-CoA + CoA -> acetyl-CoA + myristoyl-CoA  (peroxisome)
   Genes: ACAA1 and MYO5B
   Evidence: PMID 10706581, 1121274, 1679347, 3194209, 6378901, 8241273

28. MAR03082, EC 1.3.3.6
   myristoyl-CoA + O2 -> (2E)-tetradecenoyl-CoA + H2O2  (peroxisome)
   Genes: ACOX3 or ACOX1
   Evidence: PMID 17603022, 6240978, 7876265

29. MAR03083, EC 4.2.1.17
   (2E)-tetradecenoyl-CoA + H2O -> (S)-3-hydroxytetradecanoyl-CoA  (peroxisome)
   Genes: HADHA and EHHADH and ECI1 and ECI2
   Evidence: PMID 8012501, 8188243

30. MAR03084, EC 1.1.1.35, 1.1.1.211
   (S)-3-hydroxytetradecanoyl-CoA + NAD+ -> 3-oxotetradecanoyl-CoA + H+ + NADH  (peroxisome)
   Genes: ACAA1 and EHHADH and HSD17B4
   Evidence: PMID 10231530, 10329704, 1550553, 1651711, 7150615, 8188243, 8687463, 9553139

31. MAR03085, EC 2.3.1.16
   3-oxotetradecanoyl-CoA + CoA -> acetyl-CoA + lauroyl-CoA  (peroxisome)
   Genes: ACAA1 and MYO5B
   Evidence: PMID 1121274, 1679347, 3194209, 6378901, 8241273

32. MAR03086, EC 1.3.3.6
   lauroyl-CoA + O2 -> (2E)-dodecenoyl-CoA + H2O2  (peroxisome)
   Genes: ACOX3 or ACOX1
   Evidence: PMID 17603022, 6240978, 7876265 Closed in the default model.

33. MAR03087, EC 4.2.1.17
   (2E)-dodecenoyl-CoA + H2O -> (S)-3-hydroxydodecanoyl-CoA  (peroxisome)
   Genes: HADHA and EHHADH and ECI1 and ECI2
   Evidence: PMID 8012501, 8188243

34. MAR03088, EC 1.1.1.35, 1.1.1.211
   (S)-3-hydroxydodecanoyl-CoA + NAD+ -> 3-oxododecanoyl-CoA + H+ + NADH  (peroxisome)
   Genes: ACAA1 and EHHADH and HSD17B4
   Evidence: PMID 10231530, 10329704, 1550553, 1651711, 7150615, 8188243, 8687463, 9553139

35. MAR03089, EC 2.3.1.16
   3-oxododecanoyl-CoA + CoA -> acetyl-CoA + decanoyl-CoA  (peroxisome)
   Genes: ACAA1 and MYO5B
   Evidence: PMID 1121274, 1679347, 3194209, 6378901, 8241273

36. MAR03090, EC 1.3.3.6
   decanoyl-CoA + O2 -> (2E)-decenoyl-CoA + H2O2  (peroxisome)
   Genes: ACOX3 or ACOX1
   Evidence: PMID 17603022, 6240978, 7876265 Closed in the default model.

37. MAR03091, EC 4.2.1.17
   (2E)-decenoyl-CoA + H2O -> (S)-hydroxydecanoyl-CoA  (peroxisome)
   Genes: HADHA and EHHADH and ECI1 and ECI2
   Evidence: PMID 8012501, 8188243

38. MAR03092, EC 1.1.1.35, 1.1.1.211
   (S)-hydroxydecanoyl-CoA + NAD+ -> 3-oxodecanoyl-CoA + H+ + NADH  (peroxisome)
   Genes: ACAA1 and EHHADH and HSD17B4
   Evidence: PMID 10231530, 10329704, 1550553, 1651711, 7150615, 8188243, 8687463, 9553139

39. MAR03093, EC 2.3.1.16
   3-oxodecanoyl-CoA + CoA -> acetyl-CoA + octanoyl-CoA  (peroxisome)
   Genes: ACAA1 and MYO5B
   Evidence: PMID 1121274, 1679347, 3194209, 6378901, 8241273

40. MAR03094, EC 1.3.3.6
   O2 + octanoyl-CoA -> (2E)-octenoyl-CoA + H2O2  (peroxisome)
   Genes: ACOX3 or ACOX1
   Evidence: PMID 13295225, 3597357

41. MAR03095, EC 4.2.1.17
   (2E)-octenoyl-CoA + H2O -> (S)-hydroxyoctanoyl-CoA  (peroxisome)
   Genes: HADHA and EHHADH and ECI1 and ECI2
   Evidence: PMID 8012501, 8188243, 13295248

42. MAR03096, EC 1.1.1.35, 1.1.1.211
   (S)-hydroxyoctanoyl-CoA + NAD+ -> 3-oxooctanoyl-CoA + H+ + NADH  (peroxisome)
   Genes: ACAA1 and EHHADH and HSD17B4
   Evidence: PMID 10231530, 10329704, 1550553, 1651711, 7150615, 8188243, 8687463, 9553139, 8687463

43. MAR03097, EC 2.3.1.16
   3-oxooctanoyl-CoA + CoA -> acetyl-CoA + hexanoyl-CoA  (peroxisome)
   Genes: ACAA1 and MYO5B
   Evidence: PMID 1121274, 1679347, 3194209, 6378901, 8241273, 1550553

44. MAR03098, EC 1.3.3.6
   hexanoyl-CoA + O2 -> (2E)-hexenoyl-CoA + H2O2  (peroxisome)
   Genes: ACOX3 or ACOX1
   Evidence: PMID 13295225, 3597357

45. MAR03099, EC 4.2.1.17
   (2E)-hexenoyl-CoA + H2O -> (S)-hydroxyhexanoyl-CoA  (peroxisome)
   Genes: HADHA and EHHADH and ECI1 and ECI2
   Evidence: PMID 8012501, 8188243

46. MAR03100, EC 1.1.1.35, 1.1.1.211
   (S)-hydroxyhexanoyl-CoA + NAD+ -> 3-oxohexanoyl-CoA + H+ + NADH  (peroxisome)
   Genes: ACAA1 and EHHADH and HSD17B4
   Evidence: PMID 10231530, 10329704, 1550553, 1651711, 7150615, 8188243, 8687463, 9553139, 8687463

47. MAR03101, EC 2.3.1.16
   3-oxohexanoyl-CoA + CoA -> acetyl-CoA + butyryl-CoA  (peroxisome)
   Genes: ACAA1 and MYO5B
   Evidence: PMID 10806397, 1121274, 1679347, 1735445, 1979337, 2048733, 3194209, 6378901, 8241273, 1550553

48. MAR03102, EC 1.3.3.6
   butyryl-CoA + O2 -> crotonyl-CoA + H2O2  (peroxisome)
   Genes: ACOX3 or ACOX1
   Evidence: PMID 13295225, 3597357

49. MAR03103, EC 4.2.1.17
   crotonyl-CoA + H2O -> (S)-3-hydroxybutyryl-CoA  (peroxisome)
   Genes: HADHA and EHHADH and ECI1 and ECI2
   Evidence: PMID 1735445, 8012501, 8188243, 13295248

50. MAR03104, EC 1.1.1.35, 1.1.1.211
   (S)-3-hydroxybutyryl-CoA + NAD+ -> acetoacetyl-CoA + H+ + NADH  (peroxisome)
   Genes: ACAA1 and EHHADH and HSD17B4
   Evidence: PMID 10231530, 10329704, 1651711, 1735445, 6773478, 7150615, 8188243, 8687463, 9553139, 8687463, 10231530